terpenoid backbone biosynthesis in an organism or community that the file does not name
Subsystem of Model Exported from COBRA Toolbox (emilpaulitz/PCM), a genome-scale metabolic model of an organism or community that the file does not name. It holds 44 reactions and 16 genes.

1. CDP-ME_kinase, EC 2.7.1.148
   Adenosine 5-triphosphate + 4-Cytidine_5-diphospho-2-C-methyl-D-erythritol + 0.487235 prot_G00421 -> Adenosine 5-diphosphate + H+, proton + 2-Phospho-4-cytidine_5-diphospho-2-C-methyl-D-erythritol  (chloroplast)
   Genes: ATCol_0_2G32040

2. 1-deoxy-D-xylulose-5-phosphate_isomeroreductase (reversible), EC 1.1.1.267
   Nicotinamide adenine dinucleotide phosphate - reduced + H+, proton + 1-Deoxy-D-xylulose_5-phosphate + 2.72885 prot_G01436 -> Nicotinamide adenine dinucleotide phosphate + 2-C-Methyl-D-erythritol_4-phosphate  (chloroplast)
   Genes: ATCol_0_5G59820

3. 1-deoxy-D-xylulose-5-phosphate_isomeroreductase, EC 1.1.1.267
   Nicotinamide adenine dinucleotide phosphate + 2-C-Methyl-D-erythritol_4-phosphate + 2.72885 prot_G01436 -> Nicotinamide adenine dinucleotide phosphate - reduced + H+, proton + 1-Deoxy-D-xylulose_5-phosphate  (chloroplast)
   Genes: ATCol_0_5G59820

4. 1-deoxy-D-xylulose-5-phosphate_synthase, EC 2.2.1.7
   Pyruvate + H+, proton + Glyceraldehyde 3-phosphate + 33.4733 prot_G01140 -> 1-Deoxy-D-xylulose_5-phosphate + CO2, carbon dioxide  (chloroplast)
   Genes: ATCol_0_4G27090

5. (E)-4-hydroxy-3-methylbut-2-enyl-diphosphate synthase, EC 1.17.7.1
   H+, proton + 2 Reduced ferredoxin + 2-C-Methyl-D-erythritol 2 4-cyclodiphosphate + 0.448643 prot_standard -> H2O, water + 2 Oxidized ferredoxin + [PR0101] 1-Hydroxy-2-methyl-2-butenyl_4-diphosphate  (chloroplast)

6. isopentenyl-diphosphate:ferredoxin oxidoreductase, EC 1.17.7.4
   2 H+, proton + 2 Reduced ferredoxin + [PR0101] 1-Hydroxy-2-methyl-2-butenyl_4-diphosphate + 3.32973 prot_G01011 -> H2O, water + [PR0101] Isopentenyl_diphosphate + 2 Oxidized ferredoxin  (chloroplast)
   Genes: ATCol_0_4G45410

7. dimethylallyltranstransferase_d0, EC 2.5.1.1
   [PR0101] Isopentenyl_diphosphate + Dimethylallyl_diphosphate + 0.448643 prot_standard -> Diphosphate, Pyrophosphate + Geranyl_diphosphate  (chloroplast)

8. geranylgeranyl_pyrophosphate_synthetase_d0 (reversible), EC 2.5.1.29
   Diphosphate, Pyrophosphate + Geranylgeranyl_diphosphate + 7.85732 prot_G00455 -> [PR0101] Isopentenyl_diphosphate + [PR010301] trans_trans-Farnesyl_diphosphate  (chloroplast)
   Genes: ATCol_0_2G24630

9. (2E,6E)-farnesyl diphosphate synthase, EC 2.5.1.10
   [PR0101] Isopentenyl_diphosphate + Geranyl_diphosphate + 18.2324 prot_G00711 -> Diphosphate, Pyrophosphate + [PR010301] trans_trans-Farnesyl_diphosphate  (chloroplast)
   Genes: ATCol_0_3G23060

10. geranylgeranyl_pyrophosphate_synthetase_d0 (reversible), EC 2.5.1.29
   Diphosphate, Pyrophosphate + Geranylgeranyl_diphosphate + 8.12172 prot_G00711 -> [PR0101] Isopentenyl_diphosphate + [PR010301] trans_trans-Farnesyl_diphosphate  (chloroplast)
   Genes: ATCol_0_3G23060

11. (2E,6E)-farnesyl diphosphate synthase, EC 2.5.1.10
   [PR0101] Isopentenyl_diphosphate + Geranyl_diphosphate + 18.3294 prot_G00800 -> Diphosphate, Pyrophosphate + [PR010301] trans_trans-Farnesyl_diphosphate  (chloroplast)
   Genes: ATCol_0_3G23080

12. geranylgeranyl_pyrophosphate_synthetase_d0 (reversible), EC 2.5.1.29
   Diphosphate, Pyrophosphate + Geranylgeranyl_diphosphate + 8.1649 prot_G00800 -> [PR0101] Isopentenyl_diphosphate + [PR010301] trans_trans-Farnesyl_diphosphate  (chloroplast)
   Genes: ATCol_0_3G23080

13. (2E,6E)-farnesyl diphosphate synthase, EC 2.5.1.10
   [PR0101] Isopentenyl_diphosphate + Geranyl_diphosphate + 18.1667 prot_G00797 -> Diphosphate, Pyrophosphate + [PR010301] trans_trans-Farnesyl_diphosphate  (chloroplast)
   Genes: ATCol_0_3G37200

14. geranylgeranyl_pyrophosphate_synthetase_d0 (reversible), EC 2.5.1.29
   Diphosphate, Pyrophosphate + Geranylgeranyl_diphosphate + 8.09242 prot_G00797 -> [PR0101] Isopentenyl_diphosphate + [PR010301] trans_trans-Farnesyl_diphosphate  (chloroplast)
   Genes: ATCol_0_3G37200

15. (2E,6E)-farnesyl diphosphate synthase, EC 2.5.1.10
   [PR0101] Isopentenyl_diphosphate + Geranyl_diphosphate + 18.3821 prot_G00751 -> Diphosphate, Pyrophosphate + [PR010301] trans_trans-Farnesyl_diphosphate  (chloroplast)
   Genes: ATCol_0_3G37920

16. geranylgeranyl_pyrophosphate_synthetase_d0 (reversible), EC 2.5.1.29
   Diphosphate, Pyrophosphate + Geranylgeranyl_diphosphate + 8.18838 prot_G00751 -> [PR0101] Isopentenyl_diphosphate + [PR010301] trans_trans-Farnesyl_diphosphate  (chloroplast)
   Genes: ATCol_0_3G37920

17. (2E,6E)-farnesyl diphosphate synthase, EC 2.5.1.10
   [PR0101] Isopentenyl_diphosphate + Geranyl_diphosphate + 17.6389 prot_G00455 + 16.606 prot_G01018 -> Diphosphate, Pyrophosphate + [PR010301] trans_trans-Farnesyl_diphosphate  (chloroplast)
   Genes: ATCol_0_2G24630 and ATCol_0_4G49310

18. geranylgeranyl_pyrophosphate_synthetase_d0 (reversible), EC 2.5.1.29
   Diphosphate, Pyrophosphate + Geranylgeranyl_diphosphate + 11.6275 prot_Q76FS5 -> [PR0101] Isopentenyl_diphosphate + [PR010301] trans_trans-Farnesyl_diphosphate  (chloroplast)
   Genes: At1g17050

19. geranylgeranyl pyrophosphate synthetase d0, EC 2.5.1.29
   [PR0101] Isopentenyl_diphosphate + [PR010301] trans_trans-Farnesyl_diphosphate + 7.85732 prot_G00455 -> Diphosphate, Pyrophosphate + Geranylgeranyl_diphosphate  (chloroplast)
   Genes: ATCol_0_2G24630

20. geranylgeranyl_pyrophosphate_synthetase_d0 (reversible), EC 2.5.1.29
   Diphosphate, Pyrophosphate + Geranylgeranyl_diphosphate + 11.2293 prot_Q8S948 -> [PR0101] Isopentenyl_diphosphate + [PR010301] trans_trans-Farnesyl_diphosphate  (chloroplast)
   Genes: At1g78510

21. geranylgeranyl pyrophosphate synthetase d0, EC 2.5.1.29
   [PR0101] Isopentenyl_diphosphate + [PR010301] trans_trans-Farnesyl_diphosphate + 8.12172 prot_G00711 -> Diphosphate, Pyrophosphate + Geranylgeranyl_diphosphate  (chloroplast)
   Genes: ATCol_0_3G23060

22. geranylgeranyl_pyrophosphate_synthetase_d0 (reversible), EC 2.5.1.29
   Diphosphate, Pyrophosphate + Geranylgeranyl_diphosphate + 7.85732 prot_G00455 + 7.39722 prot_G01018 -> [PR0101] Isopentenyl_diphosphate + [PR010301] trans_trans-Farnesyl_diphosphate  (chloroplast)
   Genes: ATCol_0_2G24630 and ATCol_0_4G49310

23. geranylgeranyl pyrophosphate synthetase d0, EC 2.5.1.29
   [PR0101] Isopentenyl_diphosphate + [PR010301] trans_trans-Farnesyl_diphosphate + 8.1649 prot_G00800 -> Diphosphate, Pyrophosphate + Geranylgeranyl_diphosphate  (chloroplast)
   Genes: ATCol_0_3G23080

24. 2-C-methyl-D-erythritol_4-phosphate_cytidylyltransferase (reversible), EC 2.7.7.60
   Diphosphate, Pyrophosphate + 4-Cytidine_5-diphospho-2-C-methyl-D-erythritol + 0.448643 prot_standard -> H+, proton + 2-C-Methyl-D-erythritol_4-phosphate + Cytidine triphosphate  (chloroplast)

25. 2-C-methyl-D-erythritol 4-phosphate cytidylyltransferase, EC 2.7.7.60
   H+, proton + 2-C-Methyl-D-erythritol_4-phosphate + Cytidine triphosphate + 0.448643 prot_standard -> Diphosphate, Pyrophosphate + 4-Cytidine_5-diphospho-2-C-methyl-D-erythritol  (chloroplast)

26. geranylgeranyl reductase, EC 1.3.1.83
   3 Nicotinamide adenine dinucleotide phosphate - reduced + 3 H+, proton + Geranylgeranyl_diphosphate + 0.28796 prot_G00095 -> 3 Nicotinamide adenine dinucleotide phosphate + [PR010401] Phytyl_diphosphate  (chloroplast)
   Genes: ATCol_0_1G65390

27. geranylgeranyl-diphosphate:isopentenyl-diphosphate transtransferase, EC 2.5.1.81
   3 H+, proton + [PR0101] Isopentenyl_diphosphate + Geranylgeranyl_diphosphate + 0.448643 prot_standard -> Diphosphate, Pyrophosphate + all-trans-Pentaprenyl diphosphate  (chloroplast)
   Note: Imported from aragem model, gpr from Uniprot

28. dimethylallyl diphosphate:ferredoxin oxidoreductase, EC 1.17.7.4
   2 H+, proton + 2 Reduced ferredoxin + [PR0101] 1-Hydroxy-2-methyl-2-butenyl_4-diphosphate + 3.32973 prot_G01011 -> H2O, water + 2 Oxidized ferredoxin + Dimethylallyl_diphosphate  (chloroplast)
   Genes: ATCol_0_4G45410

29. isopentenyl-diphosphate Delta3-Delta2-isomerase (reversible), EC 5.3.3.2
   Dimethylallyl_diphosphate + 0.000255203 prot_G00721 -> [PR0101] Isopentenyl_diphosphate  (chloroplast)
   Genes: ATCol_0_3G11760

30. geranylgeranyl pyrophosphate synthetase d0, EC 2.5.1.29
   [PR0101] Isopentenyl_diphosphate + [PR010301] trans_trans-Farnesyl_diphosphate + 8.09242 prot_G00797 -> Diphosphate, Pyrophosphate + Geranylgeranyl_diphosphate  (chloroplast)
   Genes: ATCol_0_3G37200

31. geranylgeranyl-diphosphate:isopentenyl-diphosphate transferase (adding 2 isopentenyl units), EC 2.5.1.82
   3 H+, proton + 2 [PR0101] Isopentenyl_diphosphate + Geranylgeranyl_diphosphate + 0.448643 prot_standard -> 2 Diphosphate, Pyrophosphate + all-trans-Hexaprenyl diphosphate  (chloroplast)
   Note: Evidence and GPR from Uniprot or BRENDA

32. geranylgeranyl pyrophosphate synthetase d0, EC 2.5.1.29
   [PR0101] Isopentenyl_diphosphate + [PR010301] trans_trans-Farnesyl_diphosphate + 8.18838 prot_G00751 -> Diphosphate, Pyrophosphate + Geranylgeranyl_diphosphate  (chloroplast)
   Genes: ATCol_0_3G37920

33. geranylgeranyl pyrophosphate synthetase d0, EC 2.5.1.29
   [PR0101] Isopentenyl_diphosphate + [PR010301] trans_trans-Farnesyl_diphosphate + 11.6275 prot_Q76FS5 -> Diphosphate, Pyrophosphate + Geranylgeranyl_diphosphate  (chloroplast)
   Genes: At1g17050

34. geranylgeranyl pyrophosphate synthetase d0, EC 2.5.1.29
   [PR0101] Isopentenyl_diphosphate + [PR010301] trans_trans-Farnesyl_diphosphate + 11.2293 prot_Q8S948 -> Diphosphate, Pyrophosphate + Geranylgeranyl_diphosphate  (chloroplast)
   Genes: At1g78510

35. geranylgeranyl pyrophosphate synthetase d0, EC 2.5.1.29
   [PR0101] Isopentenyl_diphosphate + [PR010301] trans_trans-Farnesyl_diphosphate + 7.85732 prot_G00455 + 7.39722 prot_G01018 -> Diphosphate, Pyrophosphate + Geranylgeranyl_diphosphate  (chloroplast)
   Genes: ATCol_0_2G24630 and ATCol_0_4G49310

36. isopentenyl-diphosphate Delta3-Delta2-isomerase, EC 5.3.3.2
   [PR0101] Isopentenyl_diphosphate + 0.000255203 prot_G00721 -> Dimethylallyl_diphosphate  (chloroplast)
   Genes: ATCol_0_3G11760

37. isopentenyl-diphosphate Delta3-Delta2-isomerase (reversible), EC 5.3.3.2
   Dimethylallyl_diphosphate + 0.000259662 prot_G01259 -> [PR0101] Isopentenyl_diphosphate  (chloroplast)
   Genes: ATCol_0_5G23570

38. isopentenyl-diphosphate Delta3-Delta2-isomerase, EC 5.3.3.2
   [PR0101] Isopentenyl_diphosphate + 0.000259662 prot_G01259 -> Dimethylallyl_diphosphate  (chloroplast)
   Genes: ATCol_0_5G23570

39. dimethylallyl-diphosphate diphosphate-lyase (isoprene-forming), EC 4.2.3.27
   Dimethylallyl_diphosphate + 0.448643 prot_standard -> Diphosphate, Pyrophosphate + Isoprene  (chloroplast)
   Note: Evidence and GPR from Uniprot or BRENDA

40. (2E,6E)-farnesyl-diphosphate:isopentenyl-diphosphate farnesyltranstransferase (adding 3 isopentenyl units), EC 2.5.1.83
   3 H+, proton + 3 [PR0101] Isopentenyl_diphosphate + [PR010301] trans_trans-Farnesyl_diphosphate + 0.448643 prot_standard -> 3 Diphosphate, Pyrophosphate + all-trans-Hexaprenyl diphosphate  (chloroplast)
   Note: Evidence and GPR from Uniprot or BRENDA

41. (2E,6E)-farnesyl-diphosphate:isopentenyl-diphosphate farnesyltranstransferase (adding 4 isopentenyl units), EC 2.5.1.30
   3 H+, proton + 4 [PR0101] Isopentenyl_diphosphate + [PR010301] trans_trans-Farnesyl_diphosphate + 0.448643 prot_standard -> 4 Diphosphate, Pyrophosphate + all-trans-Heptaprenyl diphosphate  (chloroplast)
   Note: Evidence and GPR from Uniprot or BRENDA

42. (2E,6E)-farnesyl-diphosphate:isopentenyl-diphosphate farnesyltranstransferase (adding 5 isopentenyl units), EC 2.5.1.90
   3 H+, proton + 5 [PR0101] Isopentenyl_diphosphate + [PR010301] trans_trans-Farnesyl_diphosphate + 0.448643 prot_standard -> 5 Diphosphate, Pyrophosphate + all-trans-Octaprenyl diphosphate  (chloroplast)
   Note: Evidence and GPR from Uniprot or BRENDA

43. geranyl-diphosphate:isopentenyl-diphosphate transtransferase (adding 7 isopentenyl units), EC 2.5.1.84
   3 H+, proton + 7 [PR0101] Isopentenyl_diphosphate + Geranyl_diphosphate + 0.448643 prot_standard -> 7 Diphosphate, Pyrophosphate + all-trans-Nonaprenyl diphosphate  (chloroplast)
   Note: Imported from aragem model, gpr from Uniprot

44. 2-Phospho-4-(cytidine 5'-diphospho)-2-C-methyl-D-erythritol CMP-lyase (cyclizing), EC 4.6.1.12
   2-Phospho-4-cytidine_5-diphospho-2-C-methyl-D-erythritol + 2.29267 prot_G00136 -> 2-C-Methyl-D-erythritol 2 4-cyclodiphosphate + Cytidine 5-monophosphate  (chloroplast)
   Genes: ATCol_0_1G55590